One subsystem of metaCycRxns (SysBioChalmers/RAVEN), a genome-scale metabolic model of an organism or community that the file does not name: 10 reactions.

reaction | equation | compartment | EC | gene rule | PMID
Chorismate pyruvatemutase | Chorismate <=> Prephenate | several | 5.4.99.5 | - | -
RXN-16263 | Prephenate + H+ => CO2 + 3-[(4R)-4-hydroxycyclohexa-1,5-dien-1-yl]-2-oxopropanoate | several | 4.1.1.100 | - | 20052993
RXN-16264 | 3-[(4R)-4-hydroxycyclohexa-1,5-dien-1-yl]-2-oxopropanoate => (3E)-3-[(4R)-4-hydroxycyclohex-2-en-1-ylidene]-2-oxopropanoate | several | 5.3.3.19 | - | -
RXN-16299 | (3E)-3-[(4R)-4-hydroxycyclohex-2-en-1-ylidene]-2-oxopropanoate + A(H2) + O2 => an oxidized electron carrier + 3-[(2E,5R)-5-hydroxy-7-oxabicyclo[4.1.0]heptan-2-ylidene]-2-oxopropanoate + H2O | several | - | - | -
RXN-16300 | 3-[(2E,5R)-5-hydroxy-7-oxabicyclo[4.1.0]heptan-2-ylidene]-2-oxopropanoate => 3-[(2Z,5R)-5-hydroxy-7-oxabicyclo[4.1.0]heptan-2-ylidene]-2-oxopropanoate | several | 5.3.3.19 | - | -
RXN-16265 | 3-[(2Z,5R)-5-hydroxy-7-oxabicyclo[4.1.0]heptan-2-ylidene]-2-oxopropanoate + NADH-P-OR-NOP + H+ => 3-[(2S,5R)-5-hydroxy-7-oxabicyclo[4.1.0]heptan-2-yl]-2-oxopropanoate + NAD(P)+ | several | - | - | 20052993
RXN-16297 | 3-[(2S,5R)-5-hydroxy-7-oxabicyclo[4.1.0]heptan-2-yl]-2-oxopropanoate + L-Phenylalanine <=> (1R,2S,5R,6S)-dihydroanticapsin zwitterion + Phenylpyruvate | several | - | - | 20052993
RXN-16285 | (1R,2S,5R,6S)-dihydroanticapsin zwitterion + NAD => (2S)-2-azaniumyl-3-[(1R,2S,6R)-5-oxo-7-oxabicyclo[4.1.0]hept-2-yl]propanoate + NADH + H+ | several | 1.1.1.385 | - | -
RXN-16296 | ATP + (2S)-2-azaniumyl-3-[(1R,2S,6R)-5-oxo-7-oxabicyclo[4.1.0]hept-2-yl]propanoate + L-Alanine => ADP + (2S)-2-{[(2S)-2-azaniumylpropanoyl]amino}-3-[(1R,2S,6R)-5-oxo-7-oxabicyclo[4.1.0]hept-2-yl]propanoate + H+ + Phosphate | several | 6.3.2.49 | - | -
RXN-16298 | 3-[(2E,5R)-5-hydroxy-7-oxabicyclo[4.1.0]heptan-2-ylidene]-2-oxopropanoate + NADH-P-OR-NOP + H+ => 3-[(2S,5R)-5-hydroxy-7-oxabicyclo[4.1.0]heptan-2-yl]-2-oxopropanoate + NAD(P)+ | several | - | - | 20052993

Subsystem: bacilysin biosynthesis